Biosynthesis of secondary metabolites - Bacillus cereus 03BB102 (part 3 of 3)
KEGG pathway bcx01110
Organism: Bacillus cereus 03BB102 (Prokaryotes > Bacteria > Bacilli > Bacillus)
Derived from the reference map by orthology, which does not show that the pathway is active here.

Further reactions
  Phosphatidate <=> CDP-diacylglycerol. CTP + Phosphatidate <=> Diphosphate + CDP-diacylglycerol (R01799, EC 2.7.7.41). Catalysed by phosphatidate cytidylyltransferase: cdsA (BCA_3921).
  Phosphatidate <=> 1-Acyl-sn-glycerol 3-phosphate. Phosphatidate + CoA <=> 1-Acyl-sn-glycerol 3-phosphate + Acyl-CoA (R02241, EC 2.3.1.51). Catalysed by 1-acyl-sn-glycerol-3-phosphate acyltransferase: BCA_0253, BCA_2325.
  Phosphatidylcholine <=> 1,2-Diacyl-sn-glycerol. Phosphatidylcholine + H2O <=> 1,2-Diacyl-sn-glycerol + Choline phosphate (R01312, EC 3.1.4.3). Catalysed by phospholipase C: plC (BCA_0713).
  1,2-Diacyl-sn-glycerol <=> Phosphatidate. ATP + 1,2-Diacyl-sn-glycerol <=> ADP + Phosphatidate (R02240, EC 2.7.1.107). Catalysed by diacylglycerol kinase (ATP): BCA_0396.
  Phosphatidylethanolamine <=> 1,2-Diacyl-sn-glycerol. Phosphatidylethanolamine + H2O <=> 1,2-Diacyl-sn-glycerol + Ethanolamine phosphate (R02052, EC 3.1.4.3). Catalysed by phospholipase C: plC.
  ADP <=> ATP. ATP + NDP <=> ADP + Nucleoside triphosphate (R00331, EC 2.7.4.6). Catalysed by nucleoside-diphosphate kinase: BCA_1574.
  L-Ornithine <=> L-Glutamate 5-semialdehyde. L-Ornithine + 2-Oxoglutarate <=> L-Glutamate 5-semialdehyde + L-Glutamate (R00667, EC 2.6.1.13). Catalysed by ornithine--oxo-acid transaminase: rocD (BCA_1193).
  L-Glutamate 5-semialdehyde <=> L-Glutamyl 5-phosphate. L-Glutamate 5-semialdehyde + Orthophosphate + NADP+ <=> L-Glutamyl 5-phosphate + NADPH + H+ (R03313, EC 1.2.1.41). Catalysed by glutamate-5-semialdehyde dehydrogenase: proA (BCA_3063).
  N-Acetyl-L-glutamate 5-semialdehyde <=> N-Acetyl-L-glutamate 5-phosphate. N-Acetyl-L-glutamate 5-semialdehyde + Orthophosphate + NADP+ <=> N-Acetyl-L-glutamate 5-phosphate + NADPH + H+ (R03443, EC 1.2.1.38). Catalysed by N-acetyl-gamma-glutamyl-phosphate reductase: argC (BCA_4245).
  S-Adenosylmethioninamine + Putrescine <=> Spermidine. S-Adenosylmethioninamine + Putrescine <=> 5'-Methylthioadenosine + Spermidine (R01920, EC 2.5.1.16). Catalysed by spermidine synthase: BCA_5341, speE (BCA_5520).
  sn-Glycerol 3-phosphate <=> Glycerone phosphate. sn-Glycerol 3-phosphate + NAD+ <=> Glycerone phosphate + NADH + H+ (R00842, EC 1.1.1.94). Catalysed by glycerol-3-phosphate dehydrogenase (NAD(P)+): gpsA (BCA_1564).
  sn-Glycerol 3-phosphate <=> Glycerone phosphate. sn-Glycerol 3-phosphate + NADP+ <=> Glycerone phosphate + NADPH + H+ (R00844, EC 1.1.1.94). Catalysed by glycerol-3-phosphate dehydrogenase (NAD(P)+): gpsA.
  sn-Glycerol 3-phosphate <=> Glycerone phosphate. sn-Glycerol 3-phosphate + FAD <=> Glycerone phosphate + FADH2 (R00848, EC 1.1.5.3). Catalysed by glycerol-3-phosphate dehydrogenase: glpD (BCA_1065).
  sn-Glycerol 3-phosphate <=> 1-Acyl-sn-glycerol 3-phosphate. Acyl phosphate + sn-Glycerol 3-phosphate <=> 1-Acyl-sn-glycerol 3-phosphate + Orthophosphate (R12241, EC 2.3.1.275). Catalysed by acyl phosphate:glycerol-3-phosphate acyltransferase: plsY (BCA_3697).
  D-Ribulose 5-phosphate <=> D-Xylulose 5-phosphate (R01529, EC 5.1.3.1). Catalysed by ribulose-phosphate 3-epimerase: rpe (BCA_3960).
  2-Polyprenyl-6-methoxy-1,4-benzoquinone <=> 2-Polyprenyl-3-methyl-6-methoxy-1,4-benzoquinone. 2-Polyprenyl-6-methoxy-1,4-benzoquinone + S-Adenosyl-L-methionine <=> 2-Polyprenyl-3-methyl-6-methoxy-1,4-benzoquinone + S-Adenosyl-L-homocysteine (R08774). Catalysed by demethylmenaquinone methyltransferase / 2-methoxy-6-polyprenyl-1,4-benzoquinol methylase: menG.
  D-Fructose 6-phosphate <=> D-Fructose 1,6-bisphosphate. ATP + D-Fructose 6-phosphate <=> ADP + D-Fructose 1,6-bisphosphate (R00756, EC 2.7.1.11). Catalysed by 6-phosphofructokinase 1: pfkA (BCA_4709).
  D-Fructose 1,6-bisphosphate <=> Glycerone phosphate + D-Glyceraldehyde 3-phosphate (R01068, EC 4.1.2.13). Catalysed by fructose-bisphosphate aldolase, class II: fba1 (BCA_2601), fba2 (BCA_5485).
  D-Glyceraldehyde 3-phosphate <=> Glycerone phosphate (R01015, EC 5.3.1.1). Catalysed by triosephosphate isomerase (TIM): tpi (BCA_5248).
  D-Glyceraldehyde 3-phosphate <=> 3-Phospho-D-glyceroyl phosphate. D-Glyceraldehyde 3-phosphate + Orthophosphate + NAD+ <=> 3-Phospho-D-glyceroyl phosphate + NADH + H+ (R01061, EC 1.2.1.12, 1.2.1.59). Catalysed by glyceraldehyde 3-phosphate dehydrogenase (phosphorylating): gap2 (BCA_5250); glyceraldehyde-3-phosphate dehydrogenase (NAD(P)+) (phosphorylating): gap1 (BCA_4693).
  D-Glyceraldehyde 3-phosphate <=> 3-Phospho-D-glyceroyl phosphate. D-Glyceraldehyde 3-phosphate + Orthophosphate + NADP+ <=> 3-Phospho-D-glyceroyl phosphate + NADPH + H+ (R01063, EC 1.2.1.59). Catalysed by glyceraldehyde-3-phosphate dehydrogenase (NAD(P)+) (phosphorylating): gap1.
  D-Glyceraldehyde 3-phosphate + D-Fructose 6-phosphate <=> D-Erythrose 4-phosphate + D-Xylulose 5-phosphate. D-Fructose 6-phosphate + D-Glyceraldehyde 3-phosphate <=> D-Erythrose 4-phosphate + D-Xylulose 5-phosphate (R01067, EC 2.2.1.1). Catalysed by transketolase: tkt1 (BCA_3468), tkt2 (BCA_3781).
  D-Glyceraldehyde 3-phosphate + Sedoheptulose 7-phosphate <=> D-Xylulose 5-phosphate + D-Ribose 5-phosphate. Sedoheptulose 7-phosphate + D-Glyceraldehyde 3-phosphate <=> D-Ribose 5-phosphate + D-Xylulose 5-phosphate (R01641, EC 2.2.1.1). Catalysed by transketolase: tkt1, tkt2.
  D-Ribose 5-phosphate <=> 5-Phospho-alpha-D-ribose 1-diphosphate. ATP + D-Ribose 5-phosphate <=> AMP + 5-Phospho-alpha-D-ribose 1-diphosphate (R01049, EC 2.7.6.1). Catalysed by ribose-phosphate pyrophosphokinase: prsA (BCA_0060).
  D-Ribose 5-phosphate <=> D-Ribulose 5-phosphate (R01056, EC 5.3.1.6). Catalysed by ribose 5-phosphate isomerase A: rpiA (BCA_2875); ribose 5-phosphate isomerase B: BCA_5465.
  D-Glyceraldehyde 3-phosphate + Sedoheptulose 7-phosphate <=> D-Erythrose 4-phosphate + D-Fructose 6-phosphate. Sedoheptulose 7-phosphate + D-Glyceraldehyde 3-phosphate <=> D-Erythrose 4-phosphate + D-Fructose 6-phosphate (R08575, EC 2.2.1.2). Catalysed by transaldolase: BCA_0708, BCA_3466.
  D-Fructose 6-phosphate <=> D-Fructose 1,6-bisphosphate. D-Fructose 1,6-bisphosphate + H2O <=> D-Fructose 6-phosphate + Orthophosphate (R00762, EC 3.1.3.11). Catalysed by fructose-1,6-bisphosphatase II: fbp1 (BCA_5094), fbp2 (BCA_5482).
  2-Oxoadipate <=> Glutaryl-CoA. 2-Oxoadipate + CoA + NAD+ <=> Glutaryl-CoA + CO2 + NADH + H+ (R01933, EC 1.2.1.-). Catalysed by dihydrolipoyl dehydrogenase: acoL, pdhD, bfmbC; 2-oxoglutarate dehydrogenase E2 component (dihydrolipoamide succinyltransferase): odhB.
  Indole <=> L-Tryptophan. L-Serine + Indole <=> L-Tryptophan + H2O (R00674, EC 4.2.1.20). Catalysed by tryptophan synthase alpha chain: trpA; tryptophan synthase beta chain: trpB.
  S-Adenosyl-L-methionine <=> S-Adenosylmethioninamine. S-Adenosyl-L-methionine + H+ <=> S-Adenosylmethioninamine + CO2 (R00178, EC 4.1.1.50). Catalysed by S-adenosylmethionine decarboxylase: speD1 (BCA_4691), speD2 (BCA_5342).
  2,3,4,5-Tetrahydrodipicolinate <=> N-Acetyl-L-2-amino-6-oxopimelate. 2,3,4,5-Tetrahydrodipicolinate + Acetyl-CoA + H2O <=> N-Acetyl-L-2-amino-6-oxopimelate + CoA (R04364, EC 2.3.1.89). Catalysed by tetrahydrodipicolinate N-acetyltransferase: BCA_4086.
  L-Arginine <=> Urea + L-Ornithine. L-Arginine + H2O <=> L-Ornithine + Urea (R00551, EC 3.5.3.1). Catalysed by arginase: rocF (BCA_0196).
  L-Arginine <=> Agmatine. L-Arginine <=> Agmatine + CO2 (R00566, EC 4.1.1.19). Catalysed by arginine decarboxylase: speA (BCA_4067).
  Agmatine <=> Putrescine. Agmatine + H2O <=> Putrescine + Urea (R01157, EC 3.5.3.11). Catalysed by agmatinase: BCA_5519.
  Prephenate <=> 3-(4-Hydroxyphenyl)pyruvate. Prephenate + NAD+ <=> 3-(4-Hydroxyphenyl)pyruvate + CO2 + NADH + H+ (R01728, EC 1.3.1.12). Catalysed by prephenate dehydrogenase: tyrA (BCA_3026).
  Isocitrate <=> Oxalosuccinate. Isocitrate + NADP+ <=> Oxalosuccinate + NADPH + H+ (R01899, EC 1.1.1.42). Catalysed by isocitrate dehydrogenase: icd (BCA_4703).
  Oxalosuccinate <=> 2-Oxoglutarate. Oxalosuccinate <=> 2-Oxoglutarate + CO2 (R00268, EC 1.1.1.42). Catalysed by isocitrate dehydrogenase: icd.
  (S)-Malate <=> Oxaloacetate. (S)-Malate + Quinone <=> Oxaloacetate + Hydroquinone (R00361, EC 1.1.5.4). Catalysed by malate dehydrogenase (quinone): mqo (BCA_3044).
  (S)-Malate <=> Fumarate. (S)-Malate <=> Fumarate + H2O (R01082, EC 4.2.1.2). Catalysed by fumarate hydratase, class I: fumA (BCA_0504); fumarate hydratase, class II: fumC (BCA_1778).
  D-Glucose 1-phosphate <=> alpha-D-Glucose 6-phosphate (R00959, EC 5.4.2.2). Catalysed by phosphoglucomutase: BCA_5057.
  alpha-D-Glucose 6-phosphate <=> beta-D-Glucose 6-phosphate (R02739, EC 5.3.1.9). Catalysed by glucose-6-phosphate isomerase: pgi (BCA_5035).
  beta-D-Glucose 6-phosphate <=> D-Glucono-1,5-lactone 6-phosphate. beta-D-Glucose 6-phosphate + NADP+ <=> D-Glucono-1,5-lactone 6-phosphate + NADPH + H+ (R02736, EC 1.1.1.363, 1.1.1.49). Catalysed by glucose-6-phosphate 1-dehydrogenase: zwf (BCA_3469).
  D-Glucono-1,5-lactone 6-phosphate <=> 6-Phospho-D-gluconate. D-Glucono-1,5-lactone 6-phosphate + H2O <=> 6-Phospho-D-gluconate (R02035, EC 3.1.1.31). Catalysed by 6-phosphogluconolactonase: BCA_3463.
  6-Phospho-D-gluconate <=> D-Ribulose 5-phosphate. 6-Phospho-D-gluconate + NADP+ <=> D-Ribulose 5-phosphate + CO2 + NADPH + H+ (R01528, EC 1.1.1.44). Catalysed by 6-phosphogluconate dehydrogenase: yqjI (BCA_0207), BCA_3467.
  6-Phospho-D-gluconate <=> D-Ribulose 5-phosphate. 6-Phospho-D-gluconate + NAD+ <=> D-Ribulose 5-phosphate + CO2 + NADH + H+ (R10221, EC 1.1.1.343). Catalysed by 6-phosphogluconate dehydrogenase: yqjI, BCA_3467.
  beta-D-Glucose 6-phosphate <=> D-Glucono-1,5-lactone 6-phosphate. beta-D-Glucose 6-phosphate + NAD+ <=> D-Glucono-1,5-lactone 6-phosphate + NADH + H+ (R10907, EC 1.1.1.363). Catalysed by glucose-6-phosphate 1-dehydrogenase: zwf.
  alpha-D-Glucose 6-phosphate <=> beta-D-Fructose 6-phosphate (R02740, EC 5.3.1.9). Catalysed by glucose-6-phosphate isomerase: pgi.
  alpha-D-Glucose 6-phosphate <=> D-Fructose 6-phosphate (R13199, EC 5.3.1.9). Catalysed by glucose-6-phosphate isomerase: pgi.
  D-Glucose 1-phosphate <=> D-Glucose 6-phosphate (R08639, EC 5.4.2.2). Catalysed by phosphoglucomutase: BCA_5057.
  D-Glucose 6-phosphate <=> D-Glucose. ATP + D-Glucose <=> ADP + D-Glucose 6-phosphate (R00299, EC 2.7.1.2). Catalysed by glucokinase: glcK (BCA_4374).
  D-Gluconic acid <=> 6-Phospho-D-gluconate. ATP + D-Gluconic acid <=> ADP + 6-Phospho-D-gluconate (R01737, EC 2.7.1.12). Catalysed by gluconokinase: BCA_0205, gntK (BCA_3464).
  D-Glucose 6-phosphate <=> D-Fructose 6-phosphate (R00771, EC 5.3.1.9). Catalysed by glucose-6-phosphate isomerase: pgi.
  1D-myo-Inositol 3-phosphate <=> myo-Inositol. 1D-myo-Inositol 3-phosphate + H2O <=> myo-Inositol + Orthophosphate (R01187, EC 3.1.3.25). Catalysed by myo-inositol-1(or 4)-monophosphatase: BCA_4063.
  myo-Inositol <=> 2,4,6/3,5-Pentahydroxycyclohexanone. myo-Inositol + NAD+ <=> 2,4,6/3,5-Pentahydroxycyclohexanone + NADH + H+ (R01183, EC 1.1.1.18). Catalysed by myo-inositol 2-dehydrogenase / D-chiro-inositol 1-dehydrogenase: BCA_2596.
  Starch <=> D-Glucose 1-phosphate. Starch + Orthophosphate <=> Amylose + D-Glucose 1-phosphate (R02111, EC 2.4.1.1). Catalysed by glycogen phosphorylase: glgP (BCA_4998); pullulanase: BCA_2811, BCA_4824.
  Starch <=> Maltose + Dextrin. Starch <=> Dextrin + Maltose (R02112, EC 3.2.1.1, 3.2.1.133). Catalysed by alpha-amylase: amyS (BCA_3570); cyclomaltodextrinase / maltogenic alpha-amylase / neopullulanase: BCA_4124.
  Maltodextrin <=> Maltose. Maltodextrin + H2O <=> Maltose (R11262, EC 3.2.1.1, 3.2.1.133). Catalysed by alpha-amylase: amyS; cyclomaltodextrinase / maltogenic alpha-amylase / neopullulanase: BCA_4124.
  L-Homoserine <=> O-Succinyl-L-homoserine. Succinyl-CoA + L-Homoserine <=> CoA + O-Succinyl-L-homoserine (R01777, EC 2.3.1.46). Catalysed by homoserine O-acetyltransferase/O-succinyltransferase: BCA_4854; homoserine O-succinyltransferase/O-acetyltransferase: metA (BCA_5557).
  O-Succinyl-L-homoserine <=> Succinate + L-Cystathionine. O-Succinyl-L-homoserine + L-Cysteine <=> L-Cystathionine + Succinate (R03260, EC 2.5.1.48). Catalysed by cystathionine gamma-synthase: metI (BCA_4367).
  Succinate <=> Succinyl-CoA. ATP + Succinate + CoA <=> ADP + Orthophosphate + Succinyl-CoA (R00405, EC 6.2.1.5). Catalysed by succinyl-CoA synthetase alpha subunit: sucD (BCA_3934); succinyl-CoA synthetase beta subunit: sucC (BCA_3935).
  Succinate <=> Fumarate. Quinone + Succinate <=> Hydroquinone + Fumarate (R02164, EC 1.3.5.1). Catalysed by succinate dehydrogenase flavoprotein subunit: sdhA (BCA_4623); succinate dehydrogenase iron-sulfur subunit: sdhB (BCA_4622); succinate dehydrogenase cytochrome b subunit: sdhC (BCA_4624).
  Succinate <=> Succinyl-CoA. Succinyl-CoA + Acetate <=> Acetyl-CoA + Succinate (R10343, EC 2.8.3.18). Catalysed by succinyl-CoA:acetate CoA-transferase: BCA_1870.
  L-Threonine <=> 2-Oxobutanoate. L-Threonine <=> 2-Oxobutanoate + Ammonia (R00996, EC 4.3.1.19). Catalysed by threonine dehydratase: ilvA, tdcB.
  Penicillin <=> 6-Aminopenicillanate. Penicillin + H2O <=> Carboxylate + 6-Aminopenicillanate (R02170, EC 3.5.1.11). Catalysed by penicillin G amidase: BCA_3364; penicillin V amidase: BCA_3864.
  Penicillin <=> Penicilloic acid. Penicillin + H2O <=> Penicilloic acid (R06363, EC 3.5.2.6). Catalysed by beta-lactamase class A: bla1 (BCA_2591).
  Fe-coproporphyrin III <=> Coproporphyrin III. Fe-coproporphyrin III + 2 H+ <=> Coproporphyrin III + Fe2+ (R11329, EC 4.99.1.9). Catalysed by protoporphyrin/coproporphyrin ferrochelatase: hemH1, hemH2.
  Aminofructose 6-phosphate <=> Iminoerythrose 4-phosphate. Aminofructose 6-phosphate + D-Ribose 5-phosphate <=> Iminoerythrose 4-phosphate + Sedoheptulose 7-phosphate (R06590, EC 2.2.1.1). Catalysed by transketolase: tkt1, tkt2.
  AMP <=> ADP. ATP + AMP <=> 2 ADP (R00127, EC 2.7.4.3). Catalysed by adenylate kinase: adk (BCA_0160).
  IMP <=> 1-(5'-Phosphoribosyl)-5-formamido-4-imidazolecarboxamide. IMP + H2O <=> 1-(5'-Phosphoribosyl)-5-formamido-4-imidazolecarboxamide (R01127, EC 3.5.4.10). Catalysed by phosphoribosylaminoimidazolecarboxamide formyltransferase / IMP cyclohydrolase: purH (BCA_0372).
  IMP <=> Xanthosine 5'-phosphate. IMP + NAD+ + H2O <=> Xanthosine 5'-phosphate + NADH + H+ (R01130, EC 1.1.1.205). Catalysed by IMP dehydrogenase: guaB (BCA_0014).
  Xanthosine 5'-phosphate <=> Xanthine. Xanthosine 5'-phosphate + Diphosphate <=> Xanthine + 5-Phospho-alpha-D-ribose 1-diphosphate (R02142, EC 2.4.2.22, 2.4.2.8). Catalysed by hypoxanthine phosphoribosyltransferase: hpt (BCA_0076), hpt2 (BCA_4958); xanthine phosphoribosyltransferase: xpt (BCA_1628).
  Xanthosine 5'-phosphate <=> Xanthosine. Xanthosine 5'-phosphate + H2O <=> Xanthosine + Orthophosphate (R02719, EC 3.1.3.5). Catalysed by 5'-nucleotidase: BCA_4212; 5'-nucleotidase / UDP-sugar diphosphatase: BCA_3195.
  Xanthosine <=> Xanthine. Xanthosine + H2O <=> Xanthine + D-Ribose (R02143, EC 3.2.2.1). Catalysed by purine nucleosidase: BCA_2968, BCA_3645, BCA_5245.
  Xanthosine <=> Xanthine. Xanthosine + Orthophosphate <=> Xanthine + alpha-D-Ribose 1-phosphate (R02297, EC 2.4.2.1). Catalysed by purine-nucleoside phosphorylase: BCA_4198; purine-nucleoside phosphorylase: deoD (BCA_1520).
  L-Asparagine <=> L-Aspartate. ATP + L-Aspartate + Ammonia <=> AMP + Diphosphate + L-Asparagine (R00483, EC 6.3.1.1). Catalysed by aspartate--ammonia ligase: asnA (BCA_1814).
  L-Asparagine <=> L-Aspartate. L-Asparagine + H2O <=> L-Aspartate + Ammonia (R00485, EC 3.5.1.1). Catalysed by L-asparaginase: BCA_1555.
  Sulfate <=> Adenylyl sulfate. ATP + Sulfate <=> Diphosphate + Adenylyl sulfate (R00529, EC 2.7.7.4). Catalysed by sulfate adenylyltransferase: sat (BCA_1479).
  L-Asparagine <=> L-Aspartate. ATP + L-Aspartate + L-Glutamine + H2O <=> AMP + Diphosphate + L-Asparagine + L-Glutamate (R00578, EC 6.3.5.4). Catalysed by asparagine synthase (glutamine-hydrolysing): asnO1 (BCA_1196), asnO2 (BCA_1764), asnO3 (BCA_2334).
  N-Acetylornithine <=> L-Ornithine. N-Acetylornithine + H2O <=> Acetate + L-Ornithine (R00669, EC 3.5.1.16). Catalysed by acetylornithine deacetylase: BCA_2378.
  (S)-Lactate <=> Pyruvate. (S)-Lactate + NAD+ <=> Pyruvate + NADH + H+ (R00703, EC 1.1.1.27). Catalysed by L-lactate dehydrogenase: ldh1 (BCA_1989), ldh2 (BCA_5005), ldh3 (BCA_5136).
  Ethanol <=> Acetaldehyde. Ethanol + NAD+ <=> Acetaldehyde + NADH + H+ (R00754, EC 1.1.1.1). Catalysed by alcohol dehydrogenase: BCA_2306, BCA_3586; S-(hydroxymethyl)glutathione dehydrogenase / alcohol dehydrogenase: BCA_3189; acetaldehyde dehydrogenase / alcohol dehydrogenase: BCA_4483; alcohol dehydrogenase, propanol-preferring: BCA_2350.
  5-Phosphoribosylamine <=> 5-Phospho-alpha-D-ribose 1-diphosphate. 5-Phosphoribosylamine + Diphosphate + L-Glutamate <=> L-Glutamine + 5-Phospho-alpha-D-ribose 1-diphosphate + H2O (R01072, EC 2.4.2.14). Catalysed by amidophosphoribosyltransferase: purF (BCA_0369).
  L-Leucine <=> 4-Methyl-2-oxopentanoate. L-Leucine + H2O + NAD+ <=> 4-Methyl-2-oxopentanoate + Ammonia + NADH + H+ (R01088, EC 1.4.1.9). Catalysed by leucine dehydrogenase: BCA_4274.
  L-Leucine <=> 4-Methyl-2-oxopentanoate. L-Leucine + 2-Oxoglutarate <=> 4-Methyl-2-oxopentanoate + L-Glutamate (R01090, EC 2.6.1.42). Catalysed by branched-chain amino acid aminotransferase: ilvE1, ilvE2.
  Butanoyl-CoA <=> Crotonoyl-CoA. Butanoyl-CoA + FAD <=> FADH2 + Crotonoyl-CoA (R01175, EC 1.3.8.1). Catalysed by butyryl-CoA dehydrogenase: BCA_5491.
  beta-D-Glucose <=> beta-D-Glucose 6-phosphate. ATP + beta-D-Glucose <=> ADP + beta-D-Glucose 6-phosphate (R01600, EC 2.7.1.2). Catalysed by glucokinase: glcK.
  Apo-[acyl-carrier protein] <=> Acyl-carrier protein. CoA + Apo-[acyl-carrier protein] <=> Adenosine 3',5'-bisphosphate + Acyl-carrier protein (R01625, EC 2.7.8.7). Catalysed by holo-[acyl-carrier protein] synthase: acpS (BCA_0287).
  alpha-D-Glucose <=> alpha-D-Glucose 6-phosphate. ATP + alpha-D-Glucose <=> ADP + alpha-D-Glucose 6-phosphate (R01786, EC 2.7.1.2). Catalysed by glucokinase: glcK.
  N-Acetylornithine <=> N-Acetyl-L-glutamate 5-semialdehyde. N-Acetylornithine + 2-Oxoglutarate <=> N-Acetyl-L-glutamate 5-semialdehyde + L-Glutamate (R02283, EC 2.6.1.11). Catalysed by acetylornithine/N-succinyldiaminopimelate aminotransferase: BCA_3094, argD (BCA_4242).
  N6-Acetyl-LL-2,6-diaminoheptanedioate <=> LL-2,6-Diaminoheptanedioate. N6-Acetyl-LL-2,6-diaminoheptanedioate + H2O <=> Acetate + LL-2,6-Diaminoheptanedioate (R02733, EC 3.5.1.47). Catalysed by N-acetyldiaminopimelate deacetylase: BCA_4085.
  (R,R)-Butane-2,3-diol <=> (R)-Acetoin. (R,R)-Butane-2,3-diol + NAD+ <=> (R)-Acetoin + NADH + H+ (R02946, EC 1.1.1.4). Catalysed by (R,R)-butanediol dehydrogenase / meso-butanediol dehydrogenase / diacetyl reductase: BCA_0711, BCA_3204.
  (S)-3-Hydroxybutanoyl-CoA <=> Crotonoyl-CoA. (S)-3-Hydroxybutanoyl-CoA <=> Crotonoyl-CoA + H2O (R03026, EC 4.2.1.150). Catalysed by short-chain-enoyl-CoA hydratase: BCA_2635.
  (S)-2-Methylbutanoyl-CoA <=> 2-Methylbut-2-enoyl-CoA. (S)-2-Methylbutanoyl-CoA + Acceptor <=> 2-Methylbut-2-enoyl-CoA + Reduced acceptor (R03172, EC 1.3.8.1). Catalysed by butyryl-CoA dehydrogenase: BCA_5491.
  Links (S)-2-Methylbutanoyl-CoA and CoA. (S)-2-Methylbutanoyl-CoA + Enzyme N6-(dihydrolipoyl)lysine <=> CoA + [Dihydrolipoyllysine-residue (2-methylpropanoyl)transferase] S-(2-methylbutanoyl)dihydrolipoyllysine (R03174, EC 2.3.1.168). Catalysed by 2-oxoisovalerate dehydrogenase E2 component (dihydrolipoyl transacylase): bfmbB (BCA_4269).
  5-Phosphoribosylamine <=> 5'-Phosphoribosylglycinamide. ATP + 5-Phosphoribosylamine + Glycine <=> ADP + Orthophosphate + 5'-Phosphoribosylglycinamide (R04144, EC 6.3.4.13). Catalysed by phosphoribosylamine---glycine ligase: purD (BCA_0373).
  5'-Phosphoribosylglycinamide <=> 5'-Phosphoribosyl-N-formylglycinamide. 10-Formyltetrahydrofolate + 5'-Phosphoribosylglycinamide <=> Tetrahydrofolate + 5'-Phosphoribosyl-N-formylglycinamide (R04325, EC 2.1.2.2). Catalysed by phosphoribosylglycinamide formyltransferase 1: purN (BCA_0371).
  5'-Phosphoribosyl-N-formylglycinamide <=> 2-(Formamido)-N1-(5'-phosphoribosyl)acetamidine. ATP + 5'-Phosphoribosyl-N-formylglycinamide + L-Glutamine + H2O <=> ADP + Orthophosphate + 2-(Formamido)-N1-(5'-phosphoribosyl)acetamidine + L-Glutamate (R04463, EC 6.3.5.3). Catalysed by phosphoribosylformylglycinamidine synthase subunit PurS: purS (BCA_0366); phosphoribosylformylglycinamidine synthase subunit PurQ / glutaminase: purQ; phosphoribosylformylglycinamidine synthase subunit PurL: purL (BCA_0368).
  2-(Formamido)-N1-(5'-phosphoribosyl)acetamidine <=> Aminoimidazole ribotide. ATP + 2-(Formamido)-N1-(5'-phosphoribosyl)acetamidine <=> ADP + Orthophosphate + Aminoimidazole ribotide (R04208, EC 6.3.3.1). Catalysed by phosphoribosylformylglycinamidine cyclo-ligase: purM (BCA_0370).
  Aminoimidazole ribotide <=> 5-Carboxyamino-1-(5-phospho-D-ribosyl)imidazole. ATP + Aminoimidazole ribotide + HCO3- <=> ADP + Orthophosphate + 5-Carboxyamino-1-(5-phospho-D-ribosyl)imidazole (R07404, EC 6.3.4.18). Catalysed by 5-(carboxyamino)imidazole ribonucleotide synthase: purK (BCA_0363).
  5-Carboxyamino-1-(5-phospho-D-ribosyl)imidazole <=> 1-(5-Phospho-D-ribosyl)-5-amino-4-imidazolecarboxylate (R07405, EC 5.4.99.18). Catalysed by 5-(carboxyamino)imidazole ribonucleotide mutase: purE (BCA_0362).
  1-(5-Phospho-D-ribosyl)-5-amino-4-imidazolecarboxylate <=> 1-(5'-Phosphoribosyl)-5-amino-4-(N-succinocarboxamide)-imidazole. ATP + 1-(5-Phospho-D-ribosyl)-5-amino-4-imidazolecarboxylate + L-Aspartate <=> ADP + Orthophosphate + 1-(5'-Phosphoribosyl)-5-amino-4-(N-succinocarboxamide)-imidazole (R04591, EC 6.3.2.6). Catalysed by phosphoribosylaminoimidazole-succinocarboxamide synthase: purC (BCA_0365).
  1-(5'-Phosphoribosyl)-5-amino-4-(N-succinocarboxamide)-imidazole <=> 1-(5'-Phosphoribosyl)-5-amino-4-imidazolecarboxamide. 1-(5'-Phosphoribosyl)-5-amino-4-(N-succinocarboxamide)-imidazole <=> Fumarate + 1-(5'-Phosphoribosyl)-5-amino-4-imidazolecarboxamide (R04559, EC 4.3.2.2). Catalysed by adenylosuccinate lyase: purB (BCA_0364).
  1-(5'-Phosphoribosyl)-5-amino-4-imidazolecarboxamide <=> 1-(5'-Phosphoribosyl)-5-formamido-4-imidazolecarboxamide. 10-Formyltetrahydrofolate + 1-(5'-Phosphoribosyl)-5-amino-4-imidazolecarboxamide <=> Tetrahydrofolate + 1-(5'-Phosphoribosyl)-5-formamido-4-imidazolecarboxamide (R04560, EC 2.1.2.3). Catalysed by phosphoribosylaminoimidazolecarboxamide formyltransferase / IMP cyclohydrolase: purH.
  N6-Acetyl-LL-2,6-diaminoheptanedioate <=> N-Acetyl-L-2-amino-6-oxopimelate. N6-Acetyl-LL-2,6-diaminoheptanedioate + 2-Oxoglutarate <=> N-Acetyl-L-2-amino-6-oxopimelate + L-Glutamate (R04467, EC 2.6.1.-). Catalysed by aminotransferase: BCA_4118.
  2-Octaprenyl-6-methoxy-1,4-benzoquinone <=> 2-Octaprenyl-3-methyl-6-methoxy-1,4-benzoquinone. 2-Octaprenyl-6-methoxy-1,4-benzoquinone + S-Adenosyl-L-methionine <=> 2-Octaprenyl-3-methyl-6-methoxy-1,4-benzoquinone + S-Adenosyl-L-homocysteine (R04990). Catalysed by demethylmenaquinone methyltransferase / 2-methoxy-6-polyprenyl-1,4-benzoquinol methylase: menG.
  meso-2,3-Butanediol <=> (S)-Acetoin. meso-2,3-Butanediol + NAD+ <=> (S)-Acetoin + NADH + H+ (R10504, EC 1.1.1.-). Catalysed by (R,R)-butanediol dehydrogenase / meso-butanediol dehydrogenase / diacetyl reductase: BCA_0711, BCA_3204.
  UDP-glucose <=> D-Glucose 1-phosphate. UTP + D-Glucose 1-phosphate <=> Diphosphate + UDP-glucose (R00289, EC 2.7.7.9). Catalysed by UTP--glucose-1-phosphate uridylyltransferase: gtaB (BCA_5056), galU (BCA_5418), BCA_A0113.
  D-Fructose <=> D-Fructose 6-phosphate. ATP + D-Fructose <=> ADP + D-Fructose 6-phosphate (R00760, EC 2.7.1.4). Catalysed by fructokinase: scrK (BCA_0819).
  Sucrose <=> D-Fructose. Sucrose + H2O <=> D-Fructose + D-Glucose (R00801, EC 3.2.1.20, 3.2.1.26). Catalysed by alpha-glucosidase: BCA_0447; beta-fructofuranosidase: scrB (BCA_0820).
  (S)-3-Methyl-2-oxopentanoic acid + Enzyme N6-(lipoyl)lysine <=> [Dihydrolipoyllysine-residue (2-methylpropanoyl)transferase] S-(2-methylbutanoyl)dihydrolipoyllysine + CO2 (R04225, EC 1.2.4.4). Catalysed by 2-oxoisovalerate dehydrogenase E1 component subunit alpha: bfmbAa (BCA_4271); 2-oxoisovalerate dehydrogenase E1 component subunit beta: bfmbAb (BCA_4270).
  Enzyme N6-(dihydrolipoyl)lysine + NAD+ <=> Enzyme N6-(lipoyl)lysine + NADH + H+ (R07618, EC 1.8.1.4). Catalysed by dihydrolipoyl dehydrogenase: acoL, pdhD, bfmbC.

Other genes on the map
  nos (BCA_5597): nitric-oxide synthase, oxygenase subunit [K00491; EC 1.14.14.47]
  plsX (BCA_3953): fatty acid/phospholipid synthesis protein PlsX [K03621; EC 2.3.1.274]
  asbD (BCA_2046): petrobactin biosynthesis aryl carrier protein AsbD [K24111]

Modules complete in this genome
  Lysine biosynthesis, DAP aminotransferase pathway, aspartate => lysine (M00527)
  Valine/isoleucine biosynthesis, pyruvate => valine / 2-oxobutanoate => isoleucine (M00019)
  Cysteine biosynthesis, serine => cysteine (M00021)
  Shikimate pathway, phosphoenolpyruvate + erythrose-4P => chorismate (M00022)
  Tryptophan biosynthesis, chorismate => tryptophan (M00023)
  Riboflavin biosynthesis, plants and bacteria, GTP => riboflavin/FMN/FAD (M00125)
  C10-C20 isoprenoid biosynthesis, bacteria (M00364)
  Histidine biosynthesis, PRPP => histidine (M00026)
  Glyoxylate cycle (M00012)
  Menaquinone biosynthesis, chorismate (+ polyprenyl-PP) => menaquinol (M00116)
  Pantothenate biosynthesis, valine/L-aspartate => pantothenate (M00119)
  Threonine biosynthesis, aspartate => homoserine => threonine (M00018)
  C5 isoprenoid biosynthesis, non-mevalonate pathway (M00096)
  Leucine biosynthesis, 2-oxoisovalerate => 2-oxoisocaproate (M00432)
  Siroheme biosynthesis, glutamyl-tRNA => siroheme (M00846)
  dTDP-L-Rha biosynthesis, Glc-1P => dTDP-L-Rha (M00793)
  Kanosamine biosynthesis, glucose-6P => kanosamine (M00877)
  Petrobactin biosynthesis, spermidine => petrobactin (M01060)
